Thiamine metabolism in Latilactobacillus curvatus
Subsystem of Lactobacillus curvatus NRIC0822 (Tjmoutinho/Lactobacillus), a genome-scale metabolic model of Latilactobacillus curvatus. It holds 7 reactions and 7 genes.
The model file names no subsystems; reactions are grouped by the subsystem or pathway that their identifiers have in BiGG, VMH, KEGG or MetaCyc, so a group may be only a fragment of its pathway.

reaction | equation | compartment | EC | gene rule | PMID
ATP:thiamine diphosphotransferase | ATP + Thiamin <=> AMP + TPP + H+ | cytosol | 2.7.6.2 | 28038_._10_._peg_._83 | -
ATP:thiamin-phosphate phosphotransferase | ATP + H+ + Thiamine phosphate <=> ADP + TPP | cytosol | 2.7.4.16 | 28038_._10_._peg_._1831 | -
Thiamin hydrolase | H2O + Thiamin => H+ + Toxopyrimidine + 4-Methyl-5--2-hydroxyethyl-thiazole | cytosol | 3.5.99.2 | 28038_._10_._peg_._1452 | -
ATP:4-amino-5-hydroxymethyl-2-methylpyrimidine 5-phosphotransferase | ATP + Toxopyrimidine <=> ADP + H+ + 4-Amino-5-phosphomethyl-2-methylpyrimidine | cytosol | 2.7.1.49 | 28038_._10_._peg_._1231 or 28038_._10_._peg_._1641 | -
ATP:4-amino-2-methyl-5-phosphomethylpyrimidine phosphotransferase | ATP + H+ + 4-Amino-5-phosphomethyl-2-methylpyrimidine <=> ADP + 4-Amino-2-methyl-5-diphosphomethylpyrimidine | cytosol | 2.7.4.7 | 28038_._10_._peg_._1231 or 28038_._10_._peg_._1641 | -
2-methyl-4-amino-5-hydroxymethylpyrimidine-diphosphate:4-methyl-5-(2-phosphoethyl)-thiazole 2-methyl-4-aminopyridine-5-methenyltransferase | 4-Methyl-5--2-phosphoethyl-thiazole + 4-Amino-2-methyl-5-diphosphomethylpyrimidine <=> PPi + Thiamine phosphate | cytosol | 2.5.1.3 | 28038_._10_._peg_._1230 | -
ATP:4-methyl-5-(2-hydroxyethyl)-thiazole 2-phosphotransferase | ATP + 4-Methyl-5--2-hydroxyethyl-thiazole <=> ADP + H+ + 4-Methyl-5--2-phosphoethyl-thiazole | cytosol | 2.7.1.50 | 28038_._10_._peg_._1232 | -

Genes: 28038_._10_._peg_._1230, 28038_._10_._peg_._1231, 28038_._10_._peg_._1641, 28038_._10_._peg_._83, 28038_._10_._peg_._1452, 28038_._10_._peg_._1232, 28038_._10_._peg_._1831